A KEGG organism pathway
Organism: Mycobacterium tuberculosis Beijing/NITR203 (Prokaryotes > Bacteria > Actinomycetota > Mycobacterium)
The steps and any description are KEGG's general ones. This genome's genes are matched to them by orthology.

[Genes]
J112_11325: ATPase [K13527]
J112_11295: 20S proteasome subunits A and B [K03432; EC 3.4.25.1]
J112_11300: proteasome subunit beta [K03433; EC 3.4.25.1]

The pathway described above: Proteasome - Mycobacterium tuberculosis Beijing/NITR203
KEGG pathway mtj03050
Class: Genetic Information Processing > Folding, sorting and degradation
